Cardiolipin Biosynthesis CL(12:0(3-OH)/10:0/12:0(3-OH)/10:0) (SMP0670073)

Organism: Escherichia coli (strain SE11)
Category: Metabolite Pathway / Metabolic
Propagated by homology from SMP0641367

Summary
Phospholipids are membrane components in E. coli. The major phospholipids of E. coli are phosphatidylethanolamine, phosphatidylglycerol, and cardiolipin. All phospholipids contain sn-glycerol-3-phosphate esterified with fatty acids at the sn-1 and sn-2 positions. The reaction starts from a glycerone phosphate (dihydroxyacetone phosphate) produced in glycolysis. The glycerone phosphate is transformed into an sn-glycerol 3-phosphate (glycerol 3 phosphate) by NADPH-driven glycerol-3-phosphate dehydrogenase. sn-Glycerol 3-phosphate is transformed to a 1-acyl-sn-glycerol 3-phosphate (lysophosphatidic acid). This can be achieved by an sn-glycerol-3-phosphate acyltransferase that interacts either with a long-chain acyl-CoA or with an acyl-[acp]. The 1-acyl-sn-glycerol 3-phosphate is transformed into a 1,2-diacyl-sn-glycerol 3-phosphate (phosphatidic acid) through a 1-acylglycerol-3-phosphate O-acyltransferase. This compound is then converted into a CPD-diacylglycerol through a CTP phosphatidate cytididyltransferase. CPD-diacylglycerol can be transformed either into an L-1-phosphatidylserine or an L-1-phosphatidylglycerol-phosphate through a phosphatidylserine synthase or a phosphatidylglycerophosphate synthase, respectively. The L-1-phosphatidylserine transforms into L-1-phosphatidylethanolamine through a phosphatidylserine decarboxylase. On the other hand, L-1-phosphatidylglycerol-phosphate gets transformed into an L-1-phosphatidyl-glycerol through a phosphatidylglycerophosphatase. These 2 products combine to produce a cardiolipin and an ethanolamine. The L-1 phosphatidyl-glycerol can also interact with cardiolipin synthase resulting in a glycerol and a cardiolipin.